iMM904 (cselig/COBRApy_tools): Cysteine Metabolism
Organism: Saccharomyces cerevisiae S288C
10 reactions and 10 genes.

- 2 Hydroxybutyrate [extra_organism] + H [extra_organism] ⇌ 2 Hydroxybutyrate [cytosol] + H [cytosol]. 2 hydroxybutyrate cotransport with proton, no gene assigned.
- 2 Hydroxybutyrate + NAD+ ⇌ 2 Oxobutanoate + H + Nicotinamide adenine dinucleotide reduced in the cytosol. 2 HydroxybutyrateNAD oxidoreductase (EC 1.1.1.27), no gene assigned.
- ATP + H + Sulfate → Adenosine 5 phosphosulfate + Diphosphate in the cytosol. sulfate adenylyltransferase (EC 2.7.7.4), encoded by MET3.
- Adenosine 5 phosphosulfate + ATP → ADP + H + 3 Phosphoadenylyl sulfate in the cytosol. adenylyl sulfate kinase (EC 2.7.1.25), encoded by MET14.
- 3 Phosphoadenylyl sulfate + Reduced thioredoxin → 2 H + Adenosine 3 5 bisphosphate + Sulfite + Oxidized thioredoxin in the cytosol. phosphoadenylyl sulfate reductase thioredoxin (EC 1.8.4.8), encoded by (MET16 and TRX1) or (MET16 and TRX2).
- H2O + Adenosine 3 5 bisphosphate → AMP + Phosphate in the cytosol. 3 5 bisphosphate nucleotidase (EC 3.1.3.7), encoded by MET22.
- 3 H2O + Hydrogen sulfide + 3 NADP+ ⇌ 5 H + 3 Nicotinamide adenine dinucleotide phosphate reduced + Sulfite in the cytosol. sulfite reductase NADPH2 (EC 1.8.2.2), encoded by MET10 or MET5.
- ADP + H + Sulfate ⇌ Adenosine 5 phosphosulfate + Phosphate in the cytosol. sulfate adenylyltransferase ADP (EC 2.7.7.5), encoded by APA1.
- Acetyl CoA + L Serine → O Acetyl L serine + CoA in the cytosol. serine O acetyltransferase irreversible (EC 2.3.1.30), no gene assigned.
- O Acetyl L serine + Hydrogen sulfide → Acetate + L Cysteine + H in the cytosol. cysteine synthase (EC 2.5.1.47, 2.5.1.65), encoded by MCY1.

Genes: MET14, MET22, MCY1, MET16, TRX1, TRX2, MET3, APA1, MET10, MET5